. (ModelSEED/MicrobiomeNotebooks): Vitamin B6 metabolism
Organism: Collinsella aerofaciens ATCC 25986
8 reactions and 7 genes.
The model file names no subsystems; reactions are grouped by the subsystem or pathway that their identifiers have in BiGG, VMH, KEGG or MetaCyc, so a group may be only a fragment of its pathway.

1. ATP:pyridoxal 5'-phosphotransferase, EC 2.7.1.35
   ATP + Pyridoxal => ADP + Pyridoxal phosphate + H+  (cytosol)
   Genes: PAEINE_00465

2. O-Phospho-4-hydroxy-L-threonine phospho-lyase (adding water), EC 4.2.3.1
   H2O + 4-(Phosphonooxy)-threonine => Phosphate + 4-Hydroxy-L-threonine  (cytosol)
   Genes: PAEINE_10270

3. ATP:pyridoxine 5'-phosphotransferase, EC 2.7.1.-, 2.7.1.35
   ATP + Pyridoxol => ADP + H+ + Pyridoxine phosphate  (cytosol)
   Genes: PAEINE_00465

4. Pyridoxine 5-phosphate:oxygen oxidoreductase (deaminating), EC 1.4.3.5
   O2 + Pyridoxine phosphate => Pyridoxal phosphate + H2O2  (cytosol)
   Genes: PAEINE_09975 or PAEINE_09980

5. ATP:pyridoxal 5'-phosphotransferase, EC 2.7.1.35
   ATP + PM => ADP + H+ + Pyridoxamine phosphate  (cytosol)
   Genes: PAEINE_00465

6. Pyridoxamine-5'-phosphate:oxygen oxidoreductase (deaminating), EC 1.4.3.5
   H2O + O2 + Pyridoxamine phosphate => NH3 + Pyridoxal phosphate + H2O2  (cytosol)
   Genes: PAEINE_09975 or PAEINE_09980

7. Pyridoxal 5-phosphate synthase
   L-Glutamine + Glyceraldehyde3-phosphate + D-Ribulose5-phosphate => 3 H2O + Phosphate + Pyridoxal phosphate + L-Glutamate + H+  (cytosol)
   Genes: PAEINE_03965 and PAEINE_03960

8. O-Phospho-4-hydroxy-L-threonine:2-oxoglutarate aminotransferase, EC 2.6.1.52
   2-Oxoglutarate + 4-(Phosphonooxy)-threonine <=> L-Glutamate + 2-Oxo-3-hydroxy-4-phosphobutanoate  (cytosol)
   Genes: PAEINE_08385